Glycolysis / Gluconeogenesis in an organism or community that the file does not name
Subsystem of SRR9220463.asm1 (Gibbons-Lab/2021_microbiome_course_data), a genome-scale metabolic model of an organism or community that the file does not name. It holds 32 reactions and 60 genes.
The model file names no subsystems; reactions are grouped by the subsystem or pathway that their identifiers have in BiGG, VMH, KEGG or MetaCyc, so a group may be only a fragment of its pathway.

- H2O + Salicin 6-phosphate <=> 2-(Hydroxymethyl)phenol + D-Glucose 6-phosphate in the cytosol. 6-phospho-beta-glucosidase (EC 3.2.1.86), encoded by k141_254_84.
- D-Glucose 6-phosphate + H2O => D-Glucose + Phosphate in the cytosol. Glucose-6-phosphate phosphatase (EC 3.1.3.58, 3.1.3.9), encoded by k141_186_182 or k141_262_21 or k141_94_23.
- Alpha D-glucose <=> D-Glucose in the cytosol. GalMr_2, no gene assigned.
- ATP + D-Glucose => ADP + D-Glucose 6-phosphate + H+ in the cytosol. Hexokinase (D-glucose:ATP) (EC 2.7.1.1, 2.7.1.2), encoded by k141_148_199 or k141_186_101 or k141_76_24.
- D-Glucose 6-phosphate <=> D-Fructose 6-phosphate in the cytosol. Glucose-6-phosphate isomerase (EC 5.3.1.9), encoded by k141_159_48 or k141_215_21.
- D-Fructose 6-phosphate <=> Dihydroxyacetone + Glyceraldehyde 3-phosphate in the cytosol. Fructose 6-phosphate aldolase (EC 4.1.2), encoded by k141_130_117 or k141_262_24.
- D-Fructose 1,6-bisphosphate <=> Dihydroxyacetone phosphate + Glyceraldehyde 3-phosphate in the cytosol. Fructose-bisphosphate aldolase (EC 4.1.2.13), encoded by k141_148_124 or k141_240_156 or k141_240_157 or k141_254_58 or k141_258_161.
- Dihydroxyacetone phosphate <=> Glyceraldehyde 3-phosphate in the cytosol. Triose-phosphate isomerase (EC 5.3.1.1), encoded by k141_130_86 or k141_254_57.
- Glyceraldehyde 3-phosphate + Nicotinamide adenine dinucleotide + Phosphate <=> 3-Phospho-D-glyceroyl phosphate + H+ + Nicotinamide adenine dinucleotide - reduced in the cytosol. Glyceraldehyde-3-phosphate dehydrogenase (EC 1.2.1.12, 1.2.1.59), encoded by k141_254_56 or k141_258_167 or k141_42_107.
- 3-Phospho-D-glyceroyl phosphate + H+ + Nicotinamide adenine dinucleotide phosphate - reduced => Glyceraldehyde 3-phosphate + Nicotinamide adenine dinucleotide phosphate + Phosphate in the cytosol. Glyceraldehyde-3-phosphate dehydrogenase (NAD(P)+) (phosphorylating) (EC 1.2.1.13, 1.2.1.59), encoded by k141_254_56 or k141_42_107.
- Glyceraldehyde 3-phosphate + H2O + Nicotinamide adenine dinucleotide phosphate => 3-Phospho-D-glycerate + 2 H+ + Nicotinamide adenine dinucleotide phosphate - reduced in the cytosol. GD3P2, encoded by k141_186_54.
- 3-Phospho-D-glycerate + ATP <=> 3-Phospho-D-glyceroyl phosphate + ADP in the cytosol. Phosphoglycerate kinase (EC 2.7.2.3), encoded by k141_254_57.
- D-Glycerate 2-phosphate <=> 3-Phospho-D-glycerate in the cytosol. Phosphoglycerate mutase (EC 5.4.2.1, 5.4.2.11, 5.4.2.12), encoded by k141_159_161 or k141_162_42 or k141_61_51.
- Beta D glucose 6 phosphate <=> D-Fructose 6-phosphate in the cytosol. Glucose 6 phosphate isomerase (EC 5.3.1.9), encoded by k141_215_21.
- ATP + D-Fructose 6-phosphate => ADP + D-Fructose 1,6-bisphosphate + H+ in the cytosol. Phosphofructokinase (EC 2.7.1.11), encoded by k141_130_83 or k141_258_112 or (k141_130_83 and k141_258_112).
- D-Fructose 1,6-bisphosphate + H2O => D-Fructose 6-phosphate + Phosphate in the cytosol. Fructose-bisphosphatase (EC 3.1.3.11), encoded by k141_130_92 or k141_154_41 or k141_154_54 or k141_167_33 or k141_1_85 or k141_254_48.
- Alpha-D-glucose 6 phosphate <=> D-Fructose 6-phosphate in the cytosol. Glucose-6-phosphateisomerase,glycosome, encoded by k141_215_21.
- Ethanol + Nicotinamide adenine dinucleotide phosphate <=> Acetaldehyde + H+ + Nicotinamide adenine dinucleotide phosphate - reduced in the cytosol. Alcohol dehydrogenase (ethanol, NADP) (EC 1.1.1.1, 1.1.1.184, 1.1.1.2, 1.1.1.21, 1.1.1.71), encoded by k141_148_7 or k141_158_46 or k141_1_97 or k141_40_16.
- D-Glycerate 2-phosphate <=> H2O + Phosphoenolpyruvate in the cytosol. Enolase (EC 4.2.1.11), encoded by k141_254_217.
- ADP + H+ + Phosphoenolpyruvate => ATP + Pyruvate in the cytosol. Pyruvate kinase (EC 2.7.1.40), encoded by k141_187_1 or k141_258_244 or k141_258_65.
- L-Lactate + Nicotinamide adenine dinucleotide <=> H+ + Nicotinamide adenine dinucleotide - reduced + Pyruvate in the cytosol. L-lactate dehydrogenase (EC 1.1.1.27), encoded by k141_148_213 or k141_209_60.
- Coenzyme A + Nicotinamide adenine dinucleotide + Pyruvate => Acetyl-CoA + CO2 + Nicotinamide adenine dinucleotide - reduced in the cytosol. Pyruvate dehydrogenase (EC 1.2.1.51, 1.2.4.1, 1.8.1.4, 2.3.1.12), encoded by k141_159_279 or (k141_158_22 and k141_159_278) or (k141_159_277 and k141_211_26) or (k141_159_278 and k141_159_279) or (k141_158_22 and k141_159_277 and k141_211_26) or (k141_159_277 and k141_159_278 and k141_159_279).
- Coenzyme A + 2 Oxidized ferredoxin + Pyruvate => Acetyl-CoA + CO2 + 2 Reduced ferredoxin + H+ in the cytosol. Pyruvate-ferredoxin oxidoreductase (EC 1.2.7.1, 1.2.7.11), encoded by k141_42_86.
- ATP + H2O + Pyruvate => AMP + 2 H+ + Phosphoenolpyruvate + Phosphate in the cytosol. Phosphoenolpyruvate synthase (EC 2.7.9.2), encoded by k141_258_92.
- D-Glucose 1-phosphate + H2O => D-Glucose + Phosphate in the cytosol. Glucose-1-phosphatase (EC 3.1.3.10), encoded by k141_130_14 or k141_167_33 or k141_186_182.
- D-Glucose 1-phosphate + H2O => D-Glucose + Phosphate in the periplasm. Glucose-1-phosphatase (EC 3.1.3.10), encoded by k141_141_74 or k141_32_130.
- Dihydrolipolprotein H2S2X + Nicotinamide adenine dinucleotide => H+ + Lipoylprotein S2X + Nicotinamide adenine dinucleotide - reduced in the cytosol. Glycine-cleavage complex (EC 1.8.1.4), encoded by k141_158_22 or k141_159_279 or (k141_158_22 and k141_159_279) or (k141_159_279 and k141_254_82 and k141_254_83).
- ATP + D-Glucose 1-phosphate + H+ => ADPglucose + Diphosphate in the cytosol. Glucose-1-phosphate adenylyltransferase (EC 2.7.7.27), encoded by k141_65_1 or k141_75_121.
- ATP + Alpha D-glucose => ADP + Alpha-D-glucose 6 phosphate + H+ in the cytosol. Glucokinase/hexokinase (glc-A), encoded by k141_76_24.
- GTP + Oxaloacetate => CO2 + GDP + Phosphoenolpyruvate in the cytosol. Phosphoenolpyruvate carboxykinase (GTP) (EC 4.1.1.32), encoded by k141_75_154.
- Glycogen C6H10O5 => Branching glycogen in the cytosol. 1,4-alpha-glucan branching enzyme (glycogen -> bglycogen) (EC 2.4.1.18), encoded by k141_75_119.
- Branching glycogen => Glycogen C6H10O5 in the cytosol. Glycogen debranching enzyme (bglycogen -> glycogen) (EC 2.4.1.18), encoded by k141_75_120.